metacyc:inosine-5'-phosphate biosynthesis II in Escherichia coli K-12
Subsystem of Escherichia coli str. K-12 substr. MG1655 (brsynth/rpExtractSink), a genome-scale metabolic model of Escherichia coli K-12. It holds 3 reactions and 3 genes.
The model file names no subsystems; reactions are grouped by the subsystem or pathway that their identifiers have in BiGG, VMH, KEGG or MetaCyc, so a group may be only a fragment of its pathway.

1. R26F0C5C0, EC 2.1.2.3, 3.5.4.10
   IMP + H2O ⇌ 5-formamido-1-(5-phospho-D-ribosyl)imidazole-4-carboxamide(2-)  (cytoplasm)
   Genes: PUR9_ECOLI

2. R2FD92936, EC 6.3.2.6
   ATP + L-aspartate + 5-amino-1-(5-phospho-D-ribosyl)imidazole-4-carboxylate → 2 H(+) + (2S)-2-[5-amino-1-(5-phospho-beta-D-ribosyl)imidazole-4-carboxamido]succinate + ADP + phosphate  (cytoplasm)
   Genes: PUR7_ECOLI

3. R93B51B78, EC 4.3.2.2
   5-amino-1-(5-phospho-D-ribosyl)imidazole-4-carboxamide + fumarate ⇌ (2S)-2-[5-amino-1-(5-phospho-beta-D-ribosyl)imidazole-4-carboxamido]succinate  (cytoplasm)
   Genes: PUR8_ECOLI